# Mismatch repair - Candidatus Pantoea carbekii
KEGG pathway hhs03430
Organism: Candidatus Pantoea carbekii (Prokaryotes > Bacteria > Enterobacteria > Pantoea)
Projected from a reference pathway through KEGG orthologs, so not all of it need apply to this organism.
Class: Genetic Information Processing > Replication and repair

Genes
  mutS (HHS_01800): DNA mismatch repair protein MutS [K03555]
  HHS_02760: hypothetical protein [K03572]
  mutH (HHS_01490): DNA mismatch repair protein [K03573]
  uvrD (HHS_00090): UvrD protein [K03657; EC 5.6.2.4]
  HHS_01450: hypothetical protein [K07462; EC 3.1.-.-]
  HHS_01610: single-stranded DNA-binding protein [K03111]
  dnaE (HHS_04350): DnaE protein [K02337; EC 2.7.7.7]
  dnaN (HHS_00310): DnaN protein [K02338; EC 2.7.7.7]
  HHS_07850: hypothetical protein [K02343; EC 2.7.7.7]
  HHS_07700: hypothetical protein [K02340; EC 2.7.7.7]
  HHS_06840: hypothetical protein [K02341; EC 2.7.7.7]
  HHS_08240: DNA polymerase III, epsilon subunit [K02342; EC 2.7.7.7]
  HHS_05230: hypothetical protein [K02339; EC 2.7.7.7]
  HHS_05180: hypothetical protein [K02344; EC 2.7.7.7]
  ligA (HHS_05270): LigA protein [K01972; EC 6.5.1.2]
  dam (HHS_02140): Dam protein [K06223; EC 2.1.1.72]
